EMBL GEMs Bacillus thuringiensis YBT 1518: Pyruvate metabolism
Organism: Bacillus thuringiensis YBT 1518
10 reactions and 10 genes.
The model file names no subsystems; reactions are grouped by the subsystem or pathway that their identifiers have in BiGG, VMH, KEGG or MetaCyc, so a group may be only a fragment of its pathway.

1. Acetate kinase, EC 2.7.2.15
   Acetate + ATP ⇌ Acetyl phosphate + ADP  (cytosol)
   Genes: WP_000034575.1

2. Phosphotransacetylase, EC 2.3.1.8
   Acetyl-CoA + Phosphate ⇌ Acetyl phosphate + Coenzyme A  (cytosol)
   Genes: WP_000067215.1

3. Acetyl-CoA synthetase, EC 6.2.1.1
   Acetate + ATP + Coenzyme A → Acetyl-CoA + AMP + Diphosphate  (cytosol)
   Genes: WP_000806481.1 or WP_000862058.1

4. Acetaldehyde dehydrogenase (acetylating), EC 1.2.1.10
   Acetaldehyde + Coenzyme A + Nicotinamide adenine dinucleotide ⇌ Acetyl-CoA + H+ + Nicotinamide adenine dinucleotide - reduced  (cytosol)
   Genes: WP_000260463.1

5. Succinyl-CoA:acetate CoA transferase, EC 2.8.3.18
   Acetate + Succinyl-CoA ⇌ Acetyl-CoA + Succinate  (cytosol)
   Genes: WP_023521665.1

6. Aldose reductase (acetol)
   Acetol + H+ + Nicotinamide adenine dinucleotide phosphate - reduced → (S)-Propane-1,2-diol + Nicotinamide adenine dinucleotide phosphate  (cytosol)

7. Oxaloacetate decarboxylase, EC 4.1.1.3
   H+ + Oxaloacetate → CO2 + Pyruvate  (cytosol)
   Genes: WP_001987345.1

8. Pyruvate formate lyase, EC 2.3.1.54
   Coenzyme A + Pyruvate → Acetyl-CoA + Formate  (cytosol)
   Genes: WP_000195468.1

9. Alcohol dehydrogenase  reverse rxn  acetaldehyde   ethanol, EC 1.1.1.71
   Acetaldehyde + H+ + Nicotinamide adenine dinucleotide - reduced → Ethanol + Nicotinamide adenine dinucleotide  (cytosol)
   Genes: WP_000649129.1 or WP_001016969.1

10. Alcohol dehydrogenase (ethanol), EC 1.1.1.71
   Ethanol + Nicotinamide adenine dinucleotide ⇌ Acetaldehyde + H+ + Nicotinamide adenine dinucleotide - reduced  (cytosol)
   Genes: WP_000649129.1 or WP_001016969.1